Sphingolipid metabolism - Acinetobacter baumannii MDR-ZJ06
KEGG pathway abz00600
Organism: Acinetobacter baumannii MDR-ZJ06 (Prokaryotes > Bacteria > other Gammaproteobacteria > Acinetobacter)
Derived from the reference map by orthology, which does not show that the pathway is active here.
Class: Metabolism > Lipid metabolism

## Reactions
* GM4 => Galactosylceramide. Galactosylceramide + N-Acetylneuraminate <=> GM4 + H2O (R04018, EC 3.2.1.18). Catalysed by sialidase-1: ABZJ_02864.
* GM3 => Lactosylceramide. Lactosylceramide + N-Acetylneuraminate <=> GM3 + H2O (R03491, EC 3.2.1.18). Catalysed by sialidase-1: ABZJ_02864.
